Geobacillus thermoglucosidasius genome-scale model (biosustain/p-thermo): Folate biosynthesis
Organism: an organism or community that the file does not name
19 reactions and 10 genes.

1. R00428 (129), EC 3.5.4.16
   H2O + GTP <-> Formamidopyrimidine nucleoside triphosphate  (cytosol)
   Genes: Gthg02404

2. R05046 (1124), EC 3.5.4.16
   Formamidopyrimidine nucleoside triphosphate + H2O <-> 2,5-Diaminopyrimidine nucleoside triphosphate + Formic acid  (cytosol)
   Genes: Gthg02404

3. R05048 (1125), EC 3.5.4.16
   2,5-Diaminopyrimidine nucleoside triphosphate <-> 2,5-Diamino-6-(5’-triphosphoryl-3’,4’-trihydroxy-2’-oxopentyl)-amino-4-oxopyrimidine  (cytosol)
   Genes: Gthg02404

4. R04639 (1020), EC 3.5.4.16
   7,8-Dihydroneopterin 3’-triphosphate + H2O <-> 2,5-Diamino-6-(5’-triphosphoryl-3’,4’-trihydroxy-2’-oxopentyl)-amino-4-oxopyrimidine  (cytosol)
   Genes: Gthg02404

5. R00936 (293), EC 1.5.1.3
   Nadide + Tetrahydrofolate <-> 7,8-Dihydrofolic acid + Reduced nicotinamide adenine dinucleotide + H+  (cytosol)
   Genes: Gthg01504

6. R00939 (295), EC 1.5.1.3
   NADP+ + Tetrahydrofolate <-> 7,8-Dihydrofolic acid + Reduced nicotinamide adenine dinucleotide phosphate + H+  (cytosol)
   Genes: Gthg01504

7. R02235 (590), EC 1.5.1.3
   Nadide + 7,8-Dihydrofolic acid <-> Folate + Reduced nicotinamide adenine dinucleotide + H+  (cytosol)
   Genes: Gthg01504

8. R00937 (294), EC 1.5.1.3
   2 Nadide + Tetrahydrofolate <-> Folate + 2 Reduced nicotinamide adenine dinucleotide + 2 H+  (cytosol)
   Genes: Gthg01504

9. R00940 (296), EC 1.5.1.3
   2 NADP+ + Tetrahydrofolate <-> Folate + 2 Reduced nicotinamide adenine dinucleotide phosphate + 2 H+  (cytosol)
   Genes: Gthg01504

10. R02236 (591), EC 1.5.1.3
   7,8-Dihydrofolic acid + NADP+ <-> Folate + Reduced nicotinamide adenine dinucleotide phosphate + H+  (cytosol)
   Genes: Gthg01504

11. R02237 (592), EC 6.3.2.12, 6.3.2.17
   tRNA(Glu) + 7,8-Dihydropteroate + Glutamate <-> 7,8-Dihydrofolic acid + ADP + Orthophosphoric acid  (cytosol)
   Genes: Gthg02878

12. R04241 (946), EC 6.3.2.17
   Glutamate + tRNA(Glu) <-> ADP + Orthophosphoric acid  (cytosol)
   Genes: Gthg02878

13. R04620 (1017), EC 3.1.3.1
   7,8-Dihydroneopterin 3’-triphosphate + 3 H2O <-> Dihydroneopterin + 3 Orthophosphoric acid  (cytosol)
   Genes: Gthg01289

14. R03504 (822), EC 4.1.2.25
   Dihydroneopterin <-> Hydroxyacetaldehyde + 2-Amino-4-hydroxy-6-hydroxymethyl-7,8-dihydropteridine  (cytosol)
   Genes: Gthg03871

15. R03066 (754), EC 2.5.1.15
   2-Amino-4-hydroxy-6-hydroxymethyl-7,8-dihydropteridine + p-Aminobenzoate <-> 7,8-Dihydropteroate + H2O  (cytosol)
   Genes: Gthg03872

16. R03067 (755), EC 2.5.1.15
   p-Aminobenzoate + 7,8-Dihydropterin pyrophosphate <-> 7,8-Dihydropteroate + Diphosphoric acid  (cytosol)
   Genes: Gthg03872

17. R03503 (821), EC 2.7.6.3
   2-Amino-4-hydroxy-6-hydroxymethyl-7,8-dihydropteridine + tRNA(Glu) <-> 7,8-Dihydropterin pyrophosphate + Adenosine 5’-monophosphate  (cytosol)
   Genes: Gthg03870

18. R01716 (481), EC 2.6.1.85
   (3R,4R)-3-[(1-Carboxyethenyl)oxy]-4-hydroxycyclohexa-1,5-diene-1-carboxylate + L-Glutamine <-> Glutamate + 4-Amino-4-deoxychorismate  (cytosol)
   Genes: Gthg03874 or Gthg03875
   Evidence: PMID 11975992

19. R05553 (1240), EC 4.1.3.38
   4-Amino-4-deoxychorismate <-> p-Aminobenzoate + Pyruvic acid  (cytosol)
   Genes: Gthg03873